A KEGG organism pathway
Organism: Rhizobium sp. 11515TR (Prokaryotes > Bacteria > Alphaproteobacteria > Rhizobium)
The steps and any description are KEGG's general ones. This genome's genes are matched to them by orthology.

[Reaction sequence 1]
1. Pyruvate + Thiamin diphosphate => 2-(alpha-Hydroxyethyl)thiamine diphosphate. Pyruvate + Thiamin diphosphate <=> 2-(alpha-Hydroxyethyl)thiamine diphosphate + CO2 (R00014, EC 1.2.4.1). Catalysed by pyruvate dehydrogenase E1 component subunit alpha: pdhA (CKA34_12040); pyruvate dehydrogenase E1 component subunit beta: CKA34_12045.
2. 2-(alpha-Hydroxyethyl)thiamine diphosphate + Enzyme N6-(lipoyl)lysine <=> [Dihydrolipoyllysine-residue acetyltransferase] S-acetyldihydrolipoyllysine + Thiamin diphosphate (R03270, EC 1.2.4.1). Catalysed by pyruvate dehydrogenase E1 component subunit alpha: pdhA; pyruvate dehydrogenase E1 component subunit beta: CKA34_12045.
3. [Dihydrolipoyllysine-residue acetyltransferase] S-acetyldihydrolipoyllysine <=> Acetyl-CoA + Enzyme N6-(dihydrolipoyl)lysine. Acetyl-CoA + Enzyme N6-(dihydrolipoyl)lysine <=> CoA + [Dihydrolipoyllysine-residue acetyltransferase] S-acetyldihydrolipoyllysine (R02569, EC 2.3.1.12). Catalysed by pyruvate dehydrogenase E2 component (dihydrolipoyllysine-residue acetyltransferase): CKA34_12050.
* Alternative to steps 1-3: Pyruvate => Acetyl-CoA. Pyruvate + CoA + NAD+ <=> Acetyl-CoA + CO2 + NADH + H+ (R00209, EC 1.2.1.104). Catalysed by pyruvate dehydrogenase E1 component subunit alpha: pdhA; pyruvate dehydrogenase E1 component subunit beta: CKA34_12045; dihydrolipoyl dehydrogenase: CKA34_00075, lpdA (CKA34_12060), lpdA (CKA34_29690); pyruvate dehydrogenase E2 component (dihydrolipoyllysine-residue acetyltransferase): CKA34_12050.
4. Enzyme N6-(dihydrolipoyl)lysine <=> Enzyme N6-(lipoyl)lysine. Enzyme N6-(dihydrolipoyl)lysine + NAD+ <=> Enzyme N6-(lipoyl)lysine + NADH + H+ (R07618, EC 1.8.1.4). Catalysed by dihydrolipoyl dehydrogenase: CKA34_00075, lpdA.

[Reaction sequence 2]
1. (S)-Malate <=> Pyruvate + CO2. (S)-Malate + NADP+ <=> Pyruvate + CO2 + NADPH + H+ (R00216, EC 1.1.1.40). Catalysed by malate dehydrogenase (oxaloacetate-decarboxylating)(NADP+): CKA34_05430, CKA34_13540.
2. Pyruvate <=> Phosphoenolpyruvate. ATP + Pyruvate + Orthophosphate <=> AMP + Phosphoenolpyruvate + Diphosphate (R00206, EC 2.7.9.1). Catalysed by pyruvate, orthophosphate dikinase: CKA34_07900.

[Further reactions]
* Acetyl phosphate <=> Acetate. ATP + Acetate <=> ADP + Acetyl phosphate (R00315, EC 2.7.2.1). Catalysed by acetate kinase: CKA34_27490, CKA34_30655.
* Oxaloacetate <=> (S)-Malate. (S)-Malate + NAD+ <=> Oxaloacetate + NADH + H+ (R00342, EC 1.1.1.37). Catalysed by malate dehydrogenase: mdh (CKA34_00130).
* Phosphoenolpyruvate => Pyruvate. ATP + Pyruvate <=> ADP + Phosphoenolpyruvate (R00200, EC 2.7.1.40). Catalysed by pyruvate kinase: pyk (CKA34_17830).
* Acetate <=> Acetyl adenylate. ATP + Acetate <=> Diphosphate + Acetyl adenylate (R00316, EC 6.2.1.1). Catalysed by acetyl-CoA synthetase: acs (CKA34_02785), CKA34_19155.
* Acetyl adenylate <=> Acetyl-CoA. Acetyl adenylate + CoA <=> AMP + Acetyl-CoA (R00236, EC 6.2.1.1). Catalysed by acetyl-CoA synthetase: acs, CKA34_19155.
* Acetyl-CoA => Acetoacetyl-CoA. 2 Acetyl-CoA <=> CoA + Acetoacetyl-CoA (R00238, EC 2.3.1.9). Catalysed by acetyl-CoA C-acetyltransferase: CKA34_00835, CKA34_01260, CKA34_06145, CKA34_29715.
* Acetyl-CoA => (S)-Malate. (S)-Malate + CoA <=> Acetyl-CoA + H2O + Glyoxylate (R00472, EC 2.3.3.9). Catalysed by malate synthase: CKA34_03115.
* Pyruvate => Oxaloacetate. ATP + Pyruvate + HCO3- <=> ADP + Orthophosphate + Oxaloacetate (R00344, EC 6.4.1.1). Catalysed by pyruvate carboxylase: pyc (CKA34_01355).
* Pyruvate => Acetate. Pyruvate + Ubiquinone + H2O <=> Acetate + Ubiquinol + CO2 (R03145, EC 1.2.5.1). Catalysed by pyruvate dehydrogenase (quinone): CKA34_32450.
* Acetyl-CoA => Malonyl-CoA. ATP + Acetyl-CoA + HCO3- <=> ADP + Orthophosphate + Malonyl-CoA (R00742, EC 6.4.1.2). Catalysed by acetyl-CoA carboxylase, biotin carboxylase subunit: accC (CKA34_10285), CKA34_24795; acetyl-CoA carboxylase carboxyl transferase subunit alpha: CKA34_19430; acetyl-CoA carboxylase carboxyl transferase subunit beta: CKA34_02970; acetyl-CoA carboxylase biotin carboxyl carrier protein: accB (CKA34_10290), CKA34_24790.
* Acetyl-CoA => alpha-Isopropylmalate. alpha-Isopropylmalate + CoA <=> Acetyl-CoA + 3-Methyl-2-oxobutanoic acid + H2O (R01213, EC 2.3.3.13). Catalysed by 2-isopropylmalate synthase: CKA34_09100, leuA (CKA34_15770), leuA (CKA34_23375), CKA34_30405.
* (R)-Lactate => Pyruvate. (R)-Lactate + 2 Ferricytochrome c <=> Pyruvate + 2 Ferrocytochrome c + 2 H+ (R00197, EC 1.1.2.4). Catalysed by D-lactate dehydrogenase (cytochrome): CKA34_14525.
* Oxaloacetate <=> Phosphoenolpyruvate. ATP + Oxaloacetate <=> ADP + Phosphoenolpyruvate + CO2 (R00341, EC 4.1.1.49). Catalysed by phosphoenolpyruvate carboxykinase (ATP): CKA34_03040.
* Phosphoenolpyruvate => Pyruvate. Nucleoside triphosphate + Pyruvate <=> NDP + Phosphoenolpyruvate (R02320, EC 2.7.1.40). Catalysed by pyruvate kinase: pyk.
* (S)-Malate <=> Fumarate. (S)-Malate <=> Fumarate + H2O (R01082, EC 4.2.1.2). Catalysed by fumarate hydratase, class I: CKA34_13615; fumarate hydratase, class II: fumC (CKA34_13610).
* (S)-Lactate => Pyruvate. (S)-Lactate + 2 Ferricytochrome c <=> Pyruvate + 2 Ferrocytochrome c + 2 H+ (R00196, EC 1.1.2.3). Catalysed by L-lactate dehydrogenase (cytochrome): CKA34_13310, lldD (CKA34_16095).
* Ethanol <=> Acetaldehyde. Ethanol + NADP+ <=> Acetaldehyde + NADPH + H+ (R00746, EC 1.1.1.2). Catalysed by alcohol dehydrogenase (NADP+): CKA34_14330.
* Acetaldehyde <=> Acetate. Acetaldehyde + NAD+ + H2O <=> Acetate + NADH + H+ (R00710, EC 1.2.1.3). Catalysed by aldehyde dehydrogenase (NAD+): CKA34_23510, CKA34_29200, CKA34_30310.
* Acetaldehyde <=> Acetate. Acetaldehyde + NADP+ + H2O <=> Acetate + NADPH + H+ (R00711, EC 1.2.1.-). Catalysed by aldehyde dehydrogenase: CKA34_23345.
* Ethanol <=> Acetaldehyde. Ethanol + NAD+ <=> Acetaldehyde + NADH + H+ (R00754, EC 1.1.1.1). Catalysed by alcohol dehydrogenase: CKA34_08280; S-(hydroxymethyl)glutathione dehydrogenase / alcohol dehydrogenase: CKA34_12945, CKA34_20105; alcohol dehydrogenase, propanol-preferring: CKA34_21375, CKA34_27475.
* (R)-S-Lactoylglutathione => (R)-Lactate. (R)-S-Lactoylglutathione + H2O <=> Glutathione + (R)-Lactate (R01736, EC 3.1.2.6). Catalysed by hydroxyacylglutathione hydrolase: CKA34_15470, gloB (CKA34_19345).
* (R)-Lactaldehyde <=> Methylglyoxal. (R)-Lactaldehyde + NAD+ <=> Methylglyoxal + NADH + H+ (R02527, EC 1.1.1.79). Catalysed by glyoxylate/hydroxypyruvate reductase: CKA34_04130, CKA34_29190.
* (R)-S-Lactoylglutathione <=> Methylglyoxal. (R)-S-Lactoylglutathione <=> Glutathione + Methylglyoxal (R02530, EC 4.4.1.5). Catalysed by lactoylglutathione lyase: CKA34_05835, CKA34_11815, CKA34_15790, CKA34_28360.
* Ethanol => Acetaldehyde. Ethanol + Ubiquinone <=> Acetaldehyde + Ubiquinol (R09479, EC 1.1.5.5). Catalysed by alcohol dehydrogenase (quinone), cytochrome c subunit: CKA34_24210.

[Compounds on the reference map, across all species]
Pyruvate; Acetyl-CoA; Acetate; Oxaloacetate; Succinate; Formate; Thiamin diphosphate; Phosphoenolpyruvate; Malonyl-CoA; Acetaldehyde; Fumarate; (S)-Malate; (S)-Lactate; Acetyl phosphate; (R)-Lactate; Acetoacetyl-CoA; (S)-Lactaldehyde; Ethanol; Methylglyoxal; (R)-Lactaldehyde; (R)-2-Hydroxybutane-1,2,4-tricarboxylate; (R)-2-Ethylmalate; alpha-Isopropylmalate; Acetylenedicarboxylate; (R)-S-Lactoylglutathione; 2-Hydroxyethylenedicarboxylate; 2-(alpha-Hydroxyethyl)thiamine diphosphate; Acetyl adenylate; 2-Propylmalate; Enzyme N6-(lipoyl)lysine; Enzyme N6-(dihydrolipoyl)lysine; [Dihydrolipoyllysine-residue acetyltransferase] S-acetyldihydrolipoyllysine

Name of this pathway: Pyruvate metabolism - Rhizobium sp. 11515TR
KEGG pathway rhr00620
Class: Metabolism > Carbohydrate metabolism

[Modules complete in this genome]
* Pyruvate oxidation, pyruvate => acetyl-CoA (M00307)
* CAM (Crassulacean acid metabolism), light (M00169)

[Related pathways]
* Glycolysis / Gluconeogenesis; Citrate cycle (TCA cycle); Fatty acid biosynthesis; Alanine, aspartate and glutamate metabolism; Glycine, serine and threonine metabolism; Valine, leucine and isoleucine biosynthesis; Lysine biosynthesis; Glyoxylate and dicarboxylate metabolism; Propanoate metabolism; Butanoate metabolism; Nicotinate and nicotinamide metabolism
